Pathway: Valine, leucine and isoleucine degradation - Haloferax volcanii wsp1
KEGG pathway hale00280
Organism: Haloferax volcanii wsp1 (Prokaryotes > Archaea > Methanobacteriota > Haloferax)
Genes are placed on KEGG's reference pathway by orthology. The organism may not use every step.
Class: Metabolism > Amino acid metabolism

## Propanoyl-CoA metabolism, propanoyl-CoA => succinyl-CoA (module M00741, complete in this genome)
Step 1: Propanoyl-CoA => (S)-Methylmalonyl-CoA. ATP + Propanoyl-CoA + HCO3- <=> ADP + Orthophosphate + (S)-Methylmalonyl-CoA (R01859, EC 6.4.1.3). Catalysed by acetyl-CoA/propionyl-CoA/long-chain acyl-CoA carboxylase, biotin carboxylase, biotin carboxyl carrier protein: G3A49_15655; acetyl-CoA/propionyl-CoA carboxylase carboxyl transferase subunit: G3A49_15580; acetyl-CoA/propionyl-CoA carboxylase, PccX subunit: G3A49_15585.
Step 2: (S)-Methylmalonyl-CoA <=> (R)-Methylmalonyl-CoA. (R)-Methylmalonyl-CoA <=> (S)-Methylmalonyl-CoA (R02765, EC 5.1.99.1). Catalysed by methylmalonyl-CoA/ethylmalonyl-CoA epimerase: G3A49_05695, mce (G3A49_10085).
Step 3: (R)-Methylmalonyl-CoA <=> Succinyl-CoA (R00833, EC 5.4.99.2). Catalysed by methylmalonyl-CoA mutase, N-terminal domain: G3A49_04470, G3A49_10105; methylmalonyl-CoA mutase, C-terminal domain: G3A49_04180.

## Further reactions
* L-Leucine <=> 4-Methyl-2-oxopentanoate. L-Leucine + 2-Oxoglutarate <=> 4-Methyl-2-oxopentanoate + L-Glutamate (R01090, EC 2.6.1.42). Catalysed by branched-chain amino acid aminotransferase: G3A49_01860, G3A49_03595.
* Enzyme N6-(dihydrolipoyl)lysine => Enzyme N6-(lipoyl)lysine. Enzyme N6-(dihydrolipoyl)lysine + NAD+ <=> Enzyme N6-(lipoyl)lysine + NADH + H+ (R07618, EC 1.8.1.4). Catalysed by dihydrolipoyl dehydrogenase: lpdA (G3A49_00100).
* (S)-3-Hydroxy-3-methylglutaryl-CoA => Acetoacetate. (S)-3-Hydroxy-3-methylglutaryl-CoA <=> Acetyl-CoA + Acetoacetate (R01360, EC 4.1.3.4). Catalysed by hydroxymethylglutaryl-CoA lyase: G3A49_05925.
* 2-Methylacetoacetyl-CoA => Propanoyl-CoA + Acetyl-CoA. Propanoyl-CoA + Acetyl-CoA <=> CoA + 2-Methylacetoacetyl-CoA (R00927, EC 2.3.1.16). Catalysed by acetyl-CoA acyltransferase: G3A49_12565.
* Acetyl-CoA <=> Acetoacetyl-CoA. 2 Acetyl-CoA <=> CoA + Acetoacetyl-CoA (R00238, EC 2.3.1.16, 2.3.1.9). Catalysed by acetyl-CoA C-acetyltransferase: G3A49_04200, G3A49_05715, G3A49_08355; acetyl-CoA acyltransferase: G3A49_12565.
* Acetyl-CoA + Acetoacetyl-CoA => (S)-3-Hydroxy-3-methylglutaryl-CoA. (S)-3-Hydroxy-3-methylglutaryl-CoA + CoA <=> Acetyl-CoA + H2O + Acetoacetyl-CoA (R01978, EC 2.3.3.10). Catalysed by hydroxymethylglutaryl-CoA synthase: G3A49_15320, G3A49_05720.
* (S)-Methylmalonate semialdehyde => Methylmalonate. (S)-Methylmalonate semialdehyde + NAD+ + H2O <=> Methylmalonate + NADH + H+ (R03869, EC 1.2.1.3). Catalysed by aldehyde dehydrogenase (NAD+): G3A49_07225, G3A49_09150.
* L-Valine <=> 3-Methyl-2-oxobutanoic acid. L-Valine + 2-Oxoglutarate <=> 3-Methyl-2-oxobutanoic acid + L-Glutamate (R01214, EC 2.6.1.42). Catalysed by branched-chain amino acid aminotransferase: G3A49_01860, G3A49_03595.
* L-Isoleucine <=> (S)-3-Methyl-2-oxopentanoic acid. L-Isoleucine + 2-Oxoglutarate <=> (S)-3-Methyl-2-oxopentanoic acid + L-Glutamate (R02199, EC 2.6.1.42). Catalysed by branched-chain amino acid aminotransferase: G3A49_01860, G3A49_03595.
* L-3-Aminoisobutanoate <=> (S)-Methylmalonate semialdehyde. L-3-Aminoisobutanoate + 2-Oxoglutarate <=> (S)-Methylmalonate semialdehyde + L-Glutamate (R04188, EC 2.6.1.22). Catalysed by 4-aminobutyrate aminotransferase / (S)-3-amino-2-methylpropionate transaminase / 5-aminovalerate transaminase: G3A49_06840.

## Modules complete in this genome
* Propanoyl-CoA metabolism, propanoyl-CoA => succinyl-CoA (M00741)
